One subsystem of Gut microbiome atlas model msp_1012, a genome-scale metabolic model of Intestinimonas massiliensis (metagenomic species pangenome msp_1012): 9 reactions.
The model file names no subsystems; reactions are grouped by the subsystem or pathway that their identifiers have in BiGG, VMH, KEGG or MetaCyc, so a group may be only a fragment of its pathway.

- ATP + L-Lysine + UDP-N-acetylmuramoyl-L-alanyl-D-glutamate -> ADP + Phosphate + H+ + UDP-N-acetylmuramoyl-L-alanyl-D-glutamyl-L-lysine in the cytosol. UDP-N-acetylmuramoyl-L-alanyl-D-glutamate:L-lysine ligase (EC 6.3.2.7), no gene assigned.
- ATP + Ala-Ala + UDP-N-acetylmuramoyl-L-alanyl-D-glutamyl-L-lysine -> ADP + Phosphate + H+ + UDP-N-acetylmuramoyl-L-alanyl-D-glutamyl-L-lysyl-D-alanyl-D-alanine in the cytosol. UDP-N-acetylmuramoyl-L-alanyl-D-glutamyl-L-lysine:alanyl-D-alanine (EC 6.3.2.10), no gene assigned.
- ATP + L-Lysine + UDP-N-acetylmuramoyl-L-alanyl-D-glutamate -> ADP + Phosphate + H+ + UDP-N-acetylmuramoyl-L-alanyl-gamma-D-glutamyl-L-lysine in the cytosol. UDP-N-acetylmuramoyl-L-alanyl-D-glutamate:L-lysine ligase (EC 6.3.2.7), no gene assigned.
- ATP + Ala-Ala + UDP-N-acetylmuramoyl-L-alanyl-gamma-D-glutamyl-L-lysine -> ADP + Phosphate + H+ + UDPMurAc(oyl-L-Ala-D-gamma-Glu-L-Lys-D-Ala-D-Ala) in the cytosol. UDP-N-acetylmuramoyl-L-alanyl-D-glutamyl-L-lysine:alanyl-D-alanine (EC 6.3.2.10), no gene assigned.
- Undecaprenylphosphate + UDPMurAc(oyl-L-Ala-D-gamma-Glu-L-Lys-D-Ala-D-Ala) <-> UMP + MurAc(oyl-L-Ala-D-gamma-Glu-L-Lys-D-Ala-D-Ala)-diphospho- undecaprenol in the cytosol. UDPMurAc(oyl-L-Ala-D-gamma-Glu-L-Lys-D-Ala-D-Ala):undecaprenyl- (EC 2.7.8.13), no gene assigned.
- Undecaprenylphosphate + UDP-N-acetylmuramoyl-L-alanyl-D-glutamyl-6-carboxy-L-lysyl-D-alanyl- D-alanine <-> UMP + Undecaprenyl-diphospho-N-acetylmuramoyl-L-alanyl-D-glutamyl-meso-2-6-diaminopimeloyl-D-alanyl-D-alanine in the cytosol. UDPMurAc(oyl-L-Ala-D-gamma-Glu-L-Lys-D-Ala-D-Ala):undecaprenyl- (EC 2.7.8.13), no gene assigned.
- UDP-N-acetylglucosamine + Undecaprenyl-diphospho-N-acetylmuramoyl-L-alanyl-D-glutamyl-meso-2-6-diaminopimeloyl-D-alanyl-D-alanine <-> UDP + Undecaprenyl-diphospho-N-acetylmuramoyl--N-acetylglucosamine-L-ala-D-glu-meso-2-6-diaminopimeloyl-D-ala-D-ala in the cytosol. UDP-N-acetylglucosamine-N-acetylmuramyl-(pentapeptide)pyrophosphoryl-undecaprenol N-acetylglucosamine transferase (EC 2.4.1.227), no gene assigned.
- ATP + NH3 + Undecaprenyl-diphospho-N-acetylmuramoyl-(N-acetylglucosamine)-L-alanyl-gamma-D-glutamyl-L-lysyl-D-alanyl-D-alanine -> ADP + Phosphate + H+ + Undecaprenyl-diphospho-N-acetylmuramoyl-(N-acetylglucosamine)-L-alanyl-D-isoglutaminyl-L-lysyl-D-alanyl-D-alanine in the cytosol. Undecaprenyl-diphospho-N-acetylmuramoyl-(N-acetylglucosamine)- (EC 6.3.1.2), no gene assigned.
- H2O + Bactoprenyl diphosphate -> Phosphate + H+ + Undecaprenylphosphate in the cytosol. Undecaprenyl-diphosphate phosphohydrolase (EC 3.6.1.27), no gene assigned.

Subsystem: Peptidoglycan biosynthesis